Metabolic pathways - Bos taurus (cow) (part 9 of 15)
KEGG pathway bta01100
Organism: Bos taurus (cow) (Eukaryotes > Animals > Mammals > Artiodactyla)
Genes are placed on KEGG's reference pathway by orthology. The organism may not use every step.

Further reactions
* L-Tyrosine + 3,4-Dihydroxy-L-phenylalanine <=> Dopaquinone. 3,4-Dihydroxy-L-phenylalanine + L-Tyrosine + Oxygen <=> Dopaquinone + 3,4-Dihydroxy-L-phenylalanine + H2O (R02078, EC 1.14.18.1). Catalysed by tyrosinase: TYR.
* 3-(4-Hydroxyphenyl)pyruvate <=> 2-Hydroxy-3-(4-hydroxyphenyl)propenoate (R03342, EC 5.3.2.1). Catalysed by phenylpyruvate tautomerase: MIF.
* 4-Hydroxyphenylacetaldehyde <=> 4-Hydroxyphenylacetate. 4-Hydroxyphenylacetaldehyde + NAD+ + H2O <=> 4-Hydroxyphenylacetate + NADH + H+ (R02695, EC 1.2.1.5). Catalysed by aldehyde dehydrogenase (NAD(P)+): ALDH3A1, 508879, ALDH3B1.
* 4-Hydroxyphenylacetaldehyde <=> 4-Hydroxyphenylacetate. 4-Hydroxyphenylacetaldehyde + NADP+ + H2O <=> 4-Hydroxyphenylacetate + NADPH + H+ (R02697, EC 1.2.1.5). Catalysed by aldehyde dehydrogenase (NAD(P)+): ALDH3A1, 508879, ALDH3B1.
* Mandelonitrile <=> Prunasin. Prunasin + H2O <=> Mandelonitrile + D-Glucose (R02558, EC 3.2.1.21). Catalysed by beta-glucosidase: GBA3 (539625).
* Prunasin <=> Amygdalin. Prunasin + D-Glucose <=> Amygdalin + H2O (R02985, EC 3.2.1.21). Catalysed by beta-glucosidase: GBA3.
* Quercetin <=> Isoquercitrin. Isoquercitrin + H2O <=> Quercetin + beta-D-Glucose (R13065, EC 3.2.1.21). Catalysed by beta-glucosidase: GBA3.
* 4-Coumaryl alcohol <=> p-Hydroxyphenyl lignin (R04007, EC 1.11.1.7). Catalysed by peroxiredoxin 6: PRDX6 (282438).
* Coniferyl alcohol <=> Guaiacyl lignin (R02596, EC 1.11.1.7). Catalysed by peroxiredoxin 6: PRDX6.
* Sinapyl alcohol <=> Syringyl lignin (R03919, EC 1.11.1.7). Catalysed by peroxiredoxin 6: PRDX6.
* cis-Aconitate <=> Itaconate. cis-Aconitate <=> Itaconate + CO2 (R02243, EC 4.1.1.6). Catalysed by aconitate decarboxylase: ACOD1 (107131195).
* Citrate <=> beta-Citryl-L-glutamate. ATP + Citrate + L-Glutamate <=> ADP + Orthophosphate + beta-Citryl-L-glutamate (R10677, EC 6.3.1.17). Catalysed by beta-citrylglutamate/N-acetylaspartylglutamate synthase: RIMKLB (538579).
* 3-Phospho-D-glyceroyl phosphate <=> 2,3-Bisphospho-D-glycerate (R01662, EC 5.4.2.4). Catalysed by bisphosphoglycerate/phosphoglycerate mutase: 112447087, BPGM.
* 2,3-Bisphospho-D-glycerate <=> 3-Phospho-D-glycerate. 2,3-Bisphospho-D-glycerate + Protein histidine <=> 3-Phospho-D-glycerate + Protein N(tau)-phospho-L-histidine (R01516, EC 5.4.2.11). Catalysed by bisphosphoglycerate/phosphoglycerate mutase: 112447087, BPGM.
* 2,3-Bisphospho-D-glycerate <=> 2-Phospho-D-glycerate. 2,3-Bisphospho-D-glycerate + H2O <=> 2-Phospho-D-glycerate + Orthophosphate (R09532, EC 3.1.3.80). Catalysed by multiple inositol-polyphosphate phosphatase / 2,3-bisphosphoglycerate 3-phosphatase: MINPP1 (541067).
* D-Ribulose 5-phosphate <=> D-Ribulose. ATP + D-Ribulose <=> ADP + D-Ribulose 5-phosphate (R01526, EC 2.7.1.47). Catalysed by D-ribulokinase: FGGY (534011).
* GTP <=> GMP. GTP + H2O <=> GMP + Diphosphate (R00426, EC 3.6.1.9). Catalysed by ectonucleotide pyrophosphatase/phosphodiesterase family member 1/3: ENPP3, ENPP1.
* GMP <=> GDP. GDP + H2O <=> GMP + Orthophosphate (R00328, EC 3.6.1.5, 3.6.1.6). Catalysed by apyrase: ENTPD1, ENTPD3, ENTPD8; ectonucleoside triphosphate diphosphohydrolase 5/6: ENTPD6 (508097), ENTPD5 (533096); soluble calcium-activated nucleotidase 1: CANT1 (518086); ectonucleoside triphosphate diphosphohydrolase 4: ENTPD4 (531411).
* GDP <=> GTP. GTP + H2O <=> GDP + Orthophosphate (R00335, EC 3.6.1.5). Catalysed by apyrase: ENTPD1, ENTPD3, ENTPD8.
* Guanosine 3'-diphosphate 5'-triphosphate <=> Guanosine 3',5'-bis(diphosphate). Guanosine 3'-diphosphate 5'-triphosphate + H2O <=> Guanosine 3',5'-bis(diphosphate) + Orthophosphate (R03409, EC 3.6.1.11). Catalysed by exopolyphosphatase: PRUNE1 (524973).
* Guanosine 3',5'-bis(diphosphate) <=> GDP. Guanosine 3',5'-bis(diphosphate) + H2O <=> GDP + Diphosphate (R00336, EC 3.1.7.2). Catalysed by guanosine-3',5'-bis(diphosphate) 3'-pyrophosphohydrolase: HDDC3 (613382).
* GDP <=> GTP. GTP + Pyruvate <=> GDP + Phosphoenolpyruvate (R00430, EC 2.7.1.40). Catalysed by pyruvate kinase: PKM; pyruvate kinase isozymes R/L: PKLR.
* GTP <=> 3',5'-Cyclic GMP. GTP <=> 3',5'-Cyclic GMP + Diphosphate (R00434, EC 4.6.1.1, 4.6.1.2). Catalysed by adenylate cyclase 1: ADCY1 (281601); adenylate cyclase 2: ADCY2 (510708); adenylate cyclase 3: ADCY3 (535603); adenylate cyclase 4: ADCY4 (788151); adenylate cyclase 5: ADCY5 (505740); adenylate cyclase 6: ADCY6 (509936); adenylate cyclase 7: ADCY7 (281603); adenylate cyclase 8: ADCY8 (535017); adenylate cyclase 9: ADCY9 (525482); adenylate cyclase 10: ADCY10 (521844), 531747; guanylate cyclase soluble subunit alpha: GUCY1A1 (281216), GUCY1A2 (613600); guanylate cyclase soluble subunit beta: 112449027, GUCY1B1 (282433); heat-stable enterotoxin receptor: GUCY2C (282244); guanylate cyclase 2D/E: GUCY2D (282245); guanylate cyclase 2F: GUCY2F (282246); atrial natriuretic peptide receptor 1: NPR1 (533048); atrial natriuretic peptide receptor 2: NPR2 (281357).
* 3',5'-Cyclic GMP <=> GMP. 3',5'-Cyclic GMP + H2O <=> GMP (R01234, EC 3.1.4.17, 3.1.4.35). Catalysed by rod cGMP-specific 3',5'-cyclic phosphodiesterase subunit alpha: PDE6A (281973); cGMP-inhibited 3',5'-cyclic phosphodiesterase B: PDE3B (533323); dual 3',5'-cyclic-AMP and -GMP phosphodiesterase 11: PDE11A (524446); calcium/calmodulin-dependent 3',5'-cyclic nucleotide phosphodiesterase: PDE1A (281969), PDE1B (281970), PDE1C (526211); rod cGMP-specific 3',5'-cyclic phosphodiesterase subunit beta: PDE6B (281974); cone cGMP-specific 3',5'-cyclic phosphodiesterase subunit alpha': PDE6C (281975); retinal rod rhodopsin-sensitive cGMP 3',5'-cyclic phosphodiesterase subunit delta: PDE6D (281976); retinal rod rhodopsin-sensitive cGMP 3',5'-cyclic phosphodiesterase subunit gamma: PDE6G (281977); retinal cone rhodopsin-sensitive cGMP 3',5'-cyclic phosphodiesterase subunit gamma: PDE6H (281978); high affinity cGMP-specific 3',5'-cyclic phosphodiesterase 9: PDE9A (511665); cGMP-specific 3',5'-cyclic phosphodiesterase: PDE5A (281972); cGMP-dependent 3',5'-cyclic phosphodiesterase: PDE2A (281971); cAMP and cAMP-inhibited cGMP 3',5'-cyclic phosphodiesterase 10: PDE10A (506061); cGMP-inhibited 3',5'-cyclic phosphodiesterase A: PDE3A (536636).
* Guanine <=> GMP. GMP + Diphosphate <=> Guanine + 5-Phospho-alpha-D-ribose 1-diphosphate (R01229, EC 2.4.2.8). Catalysed by hypoxanthine phosphoribosyltransferase: HPRT1 (281229), 510369.
* Xanthine <=> Xanthosine 5'-phosphate. Xanthosine 5'-phosphate + Diphosphate <=> Xanthine + 5-Phospho-alpha-D-ribose 1-diphosphate (R02142, EC 2.4.2.8). Catalysed by hypoxanthine phosphoribosyltransferase: HPRT1, 510369.
* Xanthosine 5'-phosphate <=> Xanthosine. Xanthosine 5'-phosphate + H2O <=> Xanthosine + Orthophosphate (R02719, EC 3.1.3.5). Catalysed by 5'-nucleotidase: NT5C2, NT5C1A, NT5DC4, NT5C1B, NT5C, NT5M; 5'-nucleotidase: NT5E.
* Xanthosine <=> Xanthine. Xanthosine + Orthophosphate <=> Xanthine + alpha-D-Ribose 1-phosphate (R02297, EC 2.4.2.1). Catalysed by purine-nucleoside phosphorylase: PNP, 790312.
* 1-Methylxanthine <=> 1,7-Dimethylxanthine. 1,7-Dimethylxanthine <=> 1-Methylxanthine (R07943, EC 1.14.14.1). Catalysed by cytochrome P450 family 1 subfamily A2: CYP1A2.
* 1,7-Dimethylxanthine <=> 5-Acetylamino-6-formylamino-3-methyluracil (R07940, EC 2.3.1.5). Catalysed by arylamine N-acetyltransferase: NAT1 (512603).
* 1,7-Dimethylxanthine <=> 1,7-Dimethyluric acid (R07945, EC 1.14.14.1). Catalysed by cytochrome P450 family 1 subfamily A2: CYP1A2.
* 1,7-Dimethylxanthine <=> 1,7-Dimethyluric acid. 1,7-Dimethylxanthine + Oxygen + H2O <=> 1,7-Dimethyluric acid + Hydrogen peroxide (R07977, EC 1.17.3.2). Catalysed by xanthine dehydrogenase/oxidase: XDH.
* dGTP <=> dGMP. dGTP + H2O <=> dGMP + Diphosphate (R01855, EC 3.6.1.-). Catalysed by XTP/dITP diphosphohydrolase: ITPA (613653).
* Deoxyguanosine <=> dGMP. ATP + Deoxyguanosine <=> ADP + dGMP (R01967, EC 2.7.1.113). Catalysed by deoxycitidine/deoxyadenosine/deoxyguanosine kinase: DCK (530642); deoxyguanosine kinase: DGUOK (509834).
* Deoxyguanosine <=> dGMP. dGMP + H2O <=> Deoxyguanosine + Orthophosphate (R01968, EC 3.1.3.5, 3.1.3.89). Catalysed by 5'-nucleotidase: NT5C2, NT5C1A, NT5DC4, NT5C1B, NT5C, NT5M; 5'-deoxynucleotidase: HDDC2 (509282); 5'-nucleotidase: NT5E.
* Deoxyguanosine <=> Guanine. Deoxyguanosine + Orthophosphate <=> Guanine + 2-Deoxy-D-ribose 1-phosphate (R01969, EC 2.4.2.1). Catalysed by purine-nucleoside phosphorylase: PNP, 790312.
* Dihydrofolate <=> Folate. Dihydrofolate + NAD+ <=> Folate + NADH + H+ (R02235, EC 1.5.1.3). Catalysed by dihydrofolate reductase: DHFR.
* Folate <=> Tetrahydrofolate. Tetrahydrofolate + 2 NAD+ <=> Folate + 2 NADH + 2 H+ (R00937, EC 1.5.1.3). Catalysed by dihydrofolate reductase: DHFR.
* Tetrahydrofolate <=> 10-Formyltetrahydrofolate. 10-Formyltetrahydrofolate + NADP+ + H2O <=> Tetrahydrofolate + CO2 + NADPH + H+ (R00941, EC 1.5.1.6). Catalysed by formyltetrahydrofolate dehydrogenase: ALDH1L1 (505677), ALDH1L2 (516864).
* 5,10-Methylenetetrahydrofolate <=> 5-Methyltetrahydrofolate. 5-Methyltetrahydrofolate + NADP+ <=> 5,10-Methylenetetrahydrofolate + NADPH + H+ (R01224, EC 1.5.1.53). Catalysed by methylenetetrahydrofolate reductase (NADPH): MTHFR (497032).
* Tetrahydrofolate <=> Folinic acid. Folinic acid + L-Glutamate <=> Tetrahydrofolate + N-Formyl-L-glutamate (R03189, EC 2.1.2.5). Catalysed by glutamate formiminotransferase / formiminotetrahydrofolate cyclodeaminase: FTCD.
* Folinic acid <=> 5,10-Methenyltetrahydrofolate. ATP + Folinic acid + H+ <=> ADP + Orthophosphate + 5,10-Methenyltetrahydrofolate (R02301, EC 6.3.3.2). Catalysed by 5-formyltetrahydrofolate cyclo-ligase: MTHFS (513372).
* 5,10-Methenyltetrahydrofolate <=> 5-Formiminotetrahydrofolate. 5-Formiminotetrahydrofolate + H+ <=> 5,10-Methenyltetrahydrofolate + Ammonia (R02302, EC 4.3.1.4). Catalysed by glutamate formiminotransferase / formiminotetrahydrofolate cyclodeaminase: FTCD.
* Tetrahydrofolate <=> 10-Formyltetrahydrofolate. L-Methionyl-tRNA + 10-Formyltetrahydrofolate <=> Tetrahydrofolate + N-Formylmethionyl-tRNA (R03940, EC 2.1.2.9). Catalysed by methionyl-tRNA formyltransferase: MTFMT (286855).
* Tetrahydrofolate <=> 5,10-Methenyltetrahydrofolate. 5'-Phosphoribosylglycinamide + 5,10-Methenyltetrahydrofolate + H2O <=> 5'-Phosphoribosyl-N-formylglycinamide + Tetrahydrofolate (R04326, EC 2.1.2.2). Catalysed by phosphoribosylamine--glycine ligase / phosphoribosylglycinamide formyltransferase / phosphoribosylformylglycinamidine cyclo-ligase: GART.
* Folate <=> Tetrahydrofolate. Tetrahydrofolate + 2 NADP+ <=> Folate + 2 NADPH + 2 H+ (R00940, EC 1.5.1.3). Catalysed by dihydrofolate reductase: DHFR.
* Dihydrofolate <=> Folate. Dihydrofolate + NADP+ <=> Folate + NADPH + H+ (R02236, EC 1.5.1.3). Catalysed by dihydrofolate reductase: DHFR.
* L-Methionine <=> 4-Methylthio-2-oxobutanoic acid. L-Methionine + H2O + Oxygen <=> 4-Methylthio-2-oxobutanoic acid + Ammonia + Hydrogen peroxide (R00648, EC 1.4.3.2). Catalysed by L-amino-acid oxidase: IL4I1.
* Methanethiol <=> Hydrogen sulfide. Methanethiol + Oxygen + H2O <=> Hydrogen sulfide + Formaldehyde + Hydrogen peroxide (R01851, EC 1.8.3.4). Catalysed by methanethiol oxidase: SELENBP1 (510154).
* Thiosulfate <=> Sulfite. Thiosulfate + Cyanide ion <=> Sulfite + Thiocyanate (R01931, EC 2.8.1.1). Catalysed by thiosulfate/3-mercaptopyruvate sulfurtransferase: TST, MPST.
* ADP <=> AMP. ADP + H2O <=> AMP + Orthophosphate (R00122, EC 3.6.1.5). Catalysed by apyrase: ENTPD1, ENTPD3, ENTPD8.
* AMP <=> Adenosine. ATP + Adenosine <=> ADP + AMP (R00185, EC 2.7.1.20). Catalysed by adenosine kinase: ADK (783572).
* Adenosine <=> Adenine. Adenosine + Orthophosphate <=> Adenine + alpha-D-Ribose 1-phosphate (R01561, EC 2.4.2.1). Catalysed by purine-nucleoside phosphorylase: PNP, 790312; purine-nucleoside/S-methyl-5'-thioadenosine phosphorylase / adenosine deaminase: LACC1.
* AMP <=> Adenine. AMP + Diphosphate <=> Adenine + 5-Phospho-alpha-D-ribose 1-diphosphate (R00190, EC 2.4.2.7). Catalysed by adenine phosphoribosyltransferase: APRT (519017).
* P1,P4-Bis(5'-adenosyl)tetraphosphate <=> ATP. P1,P4-Bis(5'-adenosyl)tetraphosphate + H2O <=> ATP + AMP (R00184, EC 3.6.1.17). Catalysed by bis(5'-nucleosidyl)-tetraphosphatase: NUDT2 (768044).
* ATP <=> AMP. ATP + H2O <=> AMP + Diphosphate (R00087, EC 3.6.1.9). Catalysed by ectonucleotide pyrophosphatase/phosphodiesterase family member 1/3: ENPP3, ENPP1.
* ATP <=> 3',5'-Cyclic AMP. ATP <=> 3',5'-Cyclic AMP + Diphosphate (R00089, EC 4.6.1.1). Catalysed by adenylate cyclase 1: ADCY1; adenylate cyclase 2: ADCY2; adenylate cyclase 3: ADCY3; adenylate cyclase 4: ADCY4; adenylate cyclase 5: ADCY5; adenylate cyclase 6: ADCY6; adenylate cyclase 7: ADCY7; adenylate cyclase 8: ADCY8; adenylate cyclase 9: ADCY9; adenylate cyclase 10: ADCY10, 531747.
* 3',5'-Cyclic AMP <=> AMP. 3',5'-Cyclic AMP + H2O <=> AMP (R00191, EC 3.1.4.17, 3.1.4.53). Catalysed by cAMP-specific phosphodiesterase 4: PDE4B (100124505), PDE4A (512222), PDE4C (524624), PDE4D (539556); cGMP-inhibited 3',5'-cyclic phosphodiesterase B: PDE3B; dual 3',5'-cyclic-AMP and -GMP phosphodiesterase 11: PDE11A; calcium/calmodulin-dependent 3',5'-cyclic nucleotide phosphodiesterase: PDE1A, PDE1B, PDE1C; cGMP-dependent 3',5'-cyclic phosphodiesterase: PDE2A; high affinity cAMP-specific 3',5'-cyclic phosphodiesterase 7: PDE7A (100849042), PDE7B (522509); high affinity cAMP-specific and IBMX-insensitive 3',5'-cyclic phosphodiesterase 8: PDE8B (107131388), PDE8A (506787); cAMP and cAMP-inhibited cGMP 3',5'-cyclic phosphodiesterase 10: PDE10A; cGMP-inhibited 3',5'-cyclic phosphodiesterase A: PDE3A.
* dATP <=> dADP. dATP + Pyruvate <=> dADP + Phosphoenolpyruvate (R01138, EC 2.7.1.40). Catalysed by pyruvate kinase: PKM; pyruvate kinase isozymes R/L: PKLR.
* dADP <=> dAMP. ATP + dAMP <=> ADP + dADP (R01547, EC 2.7.4.3). Catalysed by adenylate kinase: AK1, AK2, AK7, AK4, AK5, AK8; adenylate kinase: AK6; adenylate/nucleoside-diphosphate kinase: AK9.
* dAMP <=> Deoxyadenosine. dAMP + H2O <=> Deoxyadenosine + Orthophosphate (R02088, EC 3.1.3.5, 3.1.3.89). Catalysed by 5'-nucleotidase: NT5C2, NT5C1A, NT5DC4, NT5C1B, NT5C, NT5M; 5'-deoxynucleotidase: HDDC2; 5'-nucleotidase: NT5E.
* Deoxyadenosine <=> Deoxyinosine. Deoxyadenosine + H2O <=> Deoxyinosine + Ammonia (R02556, EC 3.5.4.4). Catalysed by adenosine deaminase: ADA; adenosine deaminase CECR1: ADA2.
* Deoxyadenosine <=> Adenine. Deoxyadenosine + Orthophosphate <=> Adenine + 2-Deoxy-D-ribose 1-phosphate (R02557, EC 2.4.2.1). Catalysed by purine-nucleoside phosphorylase: PNP, 790312.
* dAMP <=> Deoxyadenosine. ATP + Deoxyadenosine <=> ADP + dAMP (R02089, EC 2.7.1.76). Catalysed by deoxycitidine/deoxyadenosine/deoxyguanosine kinase: DCK.
* Sulfite <=> Sulfate. Sulfite + Oxygen + H2O <=> Sulfate + Hydrogen peroxide (R00533, EC 1.8.3.1). Catalysed by sulfite oxidase: SUOX (509837).
* Hydrogen sulfide <=> S-Sulfanylglutathione. Hydrogen sulfide + Glutathione + Quinone <=> S-Sulfanylglutathione + Hydroquinone (R11929, EC 1.8.5.8). Catalysed by eukaryotic sulfide quinone oxidoreductase: SQOR (507858).
* S-Sulfanylglutathione <=> Sulfite. S-Sulfanylglutathione + Oxygen + H2O <=> Glutathione + Sulfite (R08678, EC 1.13.11.18). Catalysed by sulfur dioxygenase: ETHE1 (509150).
* Cob(I)yrinate a,c diamide <=> Adenosyl cobyrinate a,c diamide. Cob(I)yrinate a,c diamide + ATP <=> Adenosyl cobyrinate a,c diamide + Triphosphate (R05220, EC 2.5.1.17). Catalysed by cob(I)alamin adenosyltransferase: MMAB.
* 1-(5'-Phosphoribosyl)-5-amino-4-imidazolecarboxamide <=> 5-Amino-4-imidazolecarboxyamide. 1-(5'-Phosphoribosyl)-5-amino-4-imidazolecarboxamide + Diphosphate <=> 5-Amino-4-imidazolecarboxyamide + 5-Phospho-alpha-D-ribose 1-diphosphate (R04378, EC 2.4.2.7). Catalysed by adenine phosphoribosyltransferase: APRT.
* Hypoxanthine <=> Deoxyinosine. Deoxyinosine + Orthophosphate <=> Hypoxanthine + 2-Deoxy-D-ribose 1-phosphate (R02748, EC 2.4.2.1). Catalysed by purine-nucleoside phosphorylase: PNP, 790312.
* IMP <=> Hypoxanthine. IMP + Diphosphate <=> Hypoxanthine + 5-Phospho-alpha-D-ribose 1-diphosphate (R01132, EC 2.4.2.8). Catalysed by hypoxanthine phosphoribosyltransferase: HPRT1, 510369.
* IMP <=> GMP. IMP + Ammonia + NADP+ <=> GMP + NADPH + H+ (R01134, EC 1.7.1.7). Catalysed by GMP reductase: GMPR2 (515837), GMPR (533000).
* Dimethylallyl diphosphate <=> tRNA containing 6-isopentenyladenosine. Dimethylallyl diphosphate + tRNA adenine <=> Diphosphate + tRNA containing 6-isopentenyladenosine (R01122, EC 2.5.1.75). Catalysed by tRNA dimethylallyltransferase: TRIT1 (535006).
* 3-Methyl-2-oxobutanoic acid <=> [Dihydrolipoyllysine-residue (2-methylpropanoyl)transferase] S-(2-methylpropanoyl)dihydrolipoyllysine. 3-Methyl-2-oxobutanoic acid + Enzyme N6-(lipoyl)lysine <=> [Dihydrolipoyllysine-residue (2-methylpropanoyl)transferase] S-(2-methylpropanoyl)dihydrolipoyllysine + CO2 (R01701, EC 1.2.4.4). Catalysed by 2-oxoisovalerate dehydrogenase E1 component subunit alpha: BCKDHA; 2-oxoisovalerate dehydrogenase E1 component subunit beta: BCKDHB.
* 2-Oxobutanoate <=> 2-(alpha-Hydroxypropyl)thiamine diphosphate. 2-Oxobutanoate + Thiamin diphosphate <=> 2-(alpha-Hydroxypropyl)thiamine diphosphate + CO2 (R10996, EC 1.2.4.4). Catalysed by 2-oxoisovalerate dehydrogenase E1 component subunit alpha: BCKDHA; 2-oxoisovalerate dehydrogenase E1 component subunit beta: BCKDHB.
* 2-(alpha-Hydroxypropyl)thiamine diphosphate <=> Enzyme N6-(S-propyldihydrolipoyl)lysine. 2-(alpha-Hydroxypropyl)thiamine diphosphate + Enzyme N6-(lipoyl)lysine <=> Enzyme N6-(S-propyldihydrolipoyl)lysine + Thiamin diphosphate (R10997, EC 1.2.4.4). Catalysed by 2-oxoisovalerate dehydrogenase E1 component subunit alpha: BCKDHA; 2-oxoisovalerate dehydrogenase E1 component subunit beta: BCKDHB.
* (S)-3-Methyl-2-oxopentanoic acid <=> [Dihydrolipoyllysine-residue (2-methylpropanoyl)transferase] S-(2-methylbutanoyl)dihydrolipoyllysine. (S)-3-Methyl-2-oxopentanoic acid + Enzyme N6-(lipoyl)lysine <=> [Dihydrolipoyllysine-residue (2-methylpropanoyl)transferase] S-(2-methylbutanoyl)dihydrolipoyllysine + CO2 (R04225, EC 1.2.4.4). Catalysed by 2-oxoisovalerate dehydrogenase E1 component subunit alpha: BCKDHA; 2-oxoisovalerate dehydrogenase E1 component subunit beta: BCKDHB.
* (S)-2-Methylbutanoyl-CoA <=> [Dihydrolipoyllysine-residue (2-methylpropanoyl)transferase] S-(2-methylbutanoyl)dihydrolipoyllysine. (S)-2-Methylbutanoyl-CoA + Enzyme N6-(dihydrolipoyl)lysine <=> CoA + [Dihydrolipoyllysine-residue (2-methylpropanoyl)transferase] S-(2-methylbutanoyl)dihydrolipoyllysine (R03174, EC 2.3.1.168). Catalysed by 2-oxoisovalerate dehydrogenase E2 component (dihydrolipoyl transacylase): DBT.
* D-Fructose <=> D-Fructose 6-phosphate. ATP + D-Fructose <=> ADP + D-Fructose 6-phosphate (R00760, EC 2.7.1.1). Catalysed by hexokinase: HK1, HK3, HKDC1, HK2.
* D-Fructose <=> D-Fructose 1-phosphate. ATP + D-Fructose <=> ADP + D-Fructose 1-phosphate (R00866, EC 2.7.1.3). Catalysed by ketohexokinase: KHK (614868).
* D-Fructose 1-phosphate <=> Glycerone phosphate. D-Fructose 1-phosphate <=> Glycerone phosphate + D-Glyceraldehyde (R02568, EC 4.1.2.13). Catalysed by fructose-bisphosphate aldolase, class I: ALDOC, ALDOA, ALDOB.
* alpha-D-Glucose <=> beta-D-Glucose (R01602, EC 5.1.3.3). Catalysed by aldose 1-epimerase: GALM.
* beta-D-Glucose <=> beta-D-Glucose 6-phosphate. ATP + beta-D-Glucose <=> ADP + beta-D-Glucose 6-phosphate (R01600, EC 2.7.1.1, 2.7.1.2). Catalysed by hexokinase: HK1, HK3, HKDC1, HK2; glucokinase: GCK.
* beta-D-Glucose <=> beta-D-Glucose 6-phosphate. beta-D-Glucose + ADP <=> beta-D-Glucose 6-phosphate + AMP (R09086, EC 2.7.1.147). Catalysed by ADP-dependent glucokinase: ADPGK.
* alpha-D-Glucose <=> Dextrin. Dextrin + H2O <=> D-Glucose + Dextrin (R01791, EC 3.2.1.10, 3.2.1.3). Catalysed by sucrase-isomaltase: SI (504366); maltase-glucoamylase: 100296901, MGAM (100336421).
* alpha-D-Glucose 6-phosphate <=> alpha-D-Glucose. alpha-D-Glucose 6-phosphate + H2O <=> alpha-D-Glucose + Orthophosphate (R01788, EC 3.1.3.9). Catalysed by glucose-6-phosphatase: G6PC3 (369023), G6PC2 (505012), G6PC1 (538710).
* (Man)1 (Ser/Thr)1 <=> (GlcNAc)1 (Man)1 (Ser/Thr)1. UDP-N-acetyl-D-glucosamine + G13027 <=> UDP + G13026 (R07619, EC 2.4.1.-). Catalysed by beta-1,2-N-acetylglucosaminyltransferase: POMGNT1 (506551).
* (GlcNAc)1 (Man)1 (Ser/Thr)1 <=> (GlcNAc)2 (Man)1 (Ser/Thr)1. UDP-N-acetyl-D-glucosamine + G13026 <=> UDP + G13028 (R07621, EC 2.4.1.-). Catalysed by mannosyl alpha-1,6-glycoprotein beta-1,6-N-acetyl-glucosaminyltransferase, isozyme B: MGAT5B.
* CTP <=> CMP. CTP + H2O <=> CMP + Diphosphate (R00515, EC 3.6.1.9, 3.6.1.-). Catalysed by ectonucleotide pyrophosphatase/phosphodiesterase family member 1/3: ENPP3, ENPP1; putative bifunctional nucleoside triphosphate pyrophosphatase / methyltransferase: 132344461, ASMTL (508458).
* CMP <=> Cytidine. CMP + H2O <=> Cytidine + Orthophosphate (R00511, EC 3.1.3.5, 3.1.3.91). Catalysed by 5'-nucleotidase: NT5C2, NT5C1A, NT5DC4, NT5C1B, NT5C, NT5M; 5'-nucleotidase: NT5E; 7-methylguanosine nucleotidase: NT5C3B (511449), NT5C3A (511858), 534181.
* Cytidine <=> Uridine. Cytidine + H2O <=> Uridine + Ammonia (R01878, EC 3.5.4.5). Catalysed by cytidine deaminase: CDA (616377); cytidine deaminase: CDADC1 (512184).
* Malonate <=> Malonyl-CoA. ATP + Malonate + CoA <=> AMP + Diphosphate + Malonyl-CoA (R12300, EC 6.2.1.76, 6.2.1.-). Catalysed by malonyl-CoA/methylmalonyl-CoA synthetase: ACSF3.
* CMP <=> Cytidine. ATP + Cytidine <=> ADP + CMP (R00513, EC 2.7.1.48). Catalysed by uridine kinase: UCK1 (519697), UCKL1 (534046), UCK2 (541028).
* CMP <=> Cytidine. UTP + Cytidine <=> UDP + CMP (R00516). Catalysed by uridine kinase: UCK1, UCKL1, UCK2.
* CMP <=> Cytidine. GTP + Cytidine <=> GDP + CMP (R00517, EC 2.7.1.48). Catalysed by uridine kinase: UCK1, UCKL1, UCK2.
* CMP <=> Cytidine. dATP + Cytidine <=> dADP + CMP (R01548). Catalysed by uridine kinase: UCK1, UCKL1, UCK2.
* CMP <=> Cytidine. dGTP + Cytidine <=> dGDP + CMP (R02091). Catalysed by uridine kinase: UCK1, UCKL1, UCK2.
* CMP <=> Cytidine. dCTP + Cytidine <=> dCDP + CMP (R02371). Catalysed by uridine kinase: UCK1, UCKL1, UCK2.
* CMP <=> Cytidine. dUTP + Cytidine <=> dUDP + CMP (R02372). Catalysed by uridine kinase: UCK1, UCKL1, UCK2.
* CTP <=> CDP. CTP + H2O <=> CDP + Orthophosphate (R00569, EC 3.6.1.5). Catalysed by apyrase: ENTPD1, ENTPD3, ENTPD8.
* CDP <=> CMP. ATP + CMP <=> ADP + CDP (R00512, EC 2.7.4.14). Catalysed by UMP-CMP kinase: CMPK1; UMP-CMP kinase 2, mitochondrial: CMPK2.
* CDP <=> CMP. CDP + H2O <=> CMP + Orthophosphate (R00514, EC 3.6.1.5). Catalysed by apyrase: ENTPD1, ENTPD3, ENTPD8.
* dCTP <=> dCMP. dCTP + H2O <=> dCMP + Diphosphate (R01668, EC 3.6.1.12). Catalysed by dCTP diphosphatase: DCTPP1 (614103).
* UTP <=> UDP. UTP + H2O <=> UDP + Orthophosphate (R00159, EC 3.6.1.5). Catalysed by apyrase: ENTPD1, ENTPD3, ENTPD8.
* dUDP <=> dUMP. ATP + dUMP <=> ADP + dUDP (R02098, EC 2.7.4.9). Catalysed by dTMP kinase: DTYMK.
* dUMP <=> dCMP. dCMP + H2O <=> dUMP + Ammonia (R01663, EC 3.5.4.12). Catalysed by dCMP deaminase: DCTD (784292).
* L-Lysine + Biotin <=> Biocytin. Biocytin + H2O <=> Biotin + L-Lysine (R01077, EC 3.5.1.12). Catalysed by biotinidase: BTD (537669).
* D-Proline <=> 1-Pyrroline-2-carboxylate. D-Proline + Oxygen <=> 1-Pyrroline-2-carboxylate + Hydrogen peroxide (R02894, EC 1.4.3.3). Catalysed by D-amino-acid oxidase: DAO.
* Cadaverine <=> 5-Aminopentanal. Cadaverine + H2O + Oxygen <=> 5-Aminopentanal + Ammonia + Hydrogen peroxide (R06740, EC 1.4.3.21). Catalysed by primary-amine oxidase: 100138645, AOC2 (100336082), AOC3 (281002), SAO (789307).
* (S)-2,3,4,5-Tetrahydropyridine-2-carboxylate <=> L-Pipecolate. L-Pipecolate + Oxygen <=> (S)-2,3,4,5-Tetrahydropyridine-2-carboxylate + Hydrogen peroxide (R02204, EC 1.5.3.7). Catalysed by sarcosine oxidase / L-pipecolate oxidase: PIPOX.
* L-Serine <=> D-Serine (R00589, EC 5.1.1.18). Catalysed by serine racemase: SRR (525340).
* L-Serine <=> Dehydroalanine. L-Serine <=> Dehydroalanine + H2O (R00590, EC 4.3.1.17). Catalysed by L-serine/L-threonine ammonia-lyase: SDS, SDSL.
* L-Serine <=> L-Cysteine. L-Serine + Hydrogen sulfide <=> L-Cysteine + H2O (R00891, EC 4.2.1.22). Catalysed by cystathionine beta-synthase: CBS.
* L-Serine <=> 5,10-Methylenetetrahydromethanopterin. L-Serine + 5,6,7,8-Tetrahydromethanopterin <=> 5,10-Methylenetetrahydromethanopterin + Glycine + H2O (R09099, EC 2.1.2.1). Catalysed by glycine hydroxymethyltransferase: SHMT2, SHMT1.
* Chitin <=> N-Acetyl-D-glucosamine. Chitin + H2O <=> N-Acetyl-D-glucosamine + Chitin (R01206, EC 3.2.1.14). Catalysed by chitinase: CHIA (282645), CHIT1 (789394).
* N-Acetyl-D-glucosamine <=> N-Acetyl-D-mannosamine (R01207, EC 5.1.3.8). Catalysed by N-acylglucosamine 2-epimerase: RENBP (516214).
* Chitin <=> Chitobiose. Chitin + H2O <=> Chitobiose + Chitin (R02334, EC 3.2.1.14). Catalysed by chitinase: CHIA, CHIT1.
* Chitobiose <=> N-Acetyl-D-glucosamine. Chitobiose + H2O <=> 2 N-Acetyl-D-glucosamine (R00022, EC 3.2.1.52). Catalysed by hexosaminidase: HEXA, HEXB, 786974.
* Uroporphyrinogen I <=> Coproporphyrinogen I. Uroporphyrinogen I <=> Coproporphyrinogen I + 4 CO2 (R04972, EC 4.1.1.37). Catalysed by uroporphyrinogen decarboxylase: UROD.
* Heme <=> Biliverdin. Heme + 3 [Reduced NADPH---hemoprotein reductase] + 3 Oxygen <=> Biliverdin + CO + Fe2+ + 3 [Oxidized NADPH---hemoprotein reductase] + 3 H2O (R00311, EC 1.14.14.18). Catalysed by heme oxygenase 1: HMOX1 (513221); heme oxygenase 2: HMOX2 (510243).
* Heme <=> Cytochrome c. Cytochrome c <=> Apocytochrome c + Heme (R02480, EC 4.4.1.17). Catalysed by cytochrome c heme-lyase: HCCS (506250).
* Heme <=> Heme O. Heme + H2O + trans,trans-Farnesyl diphosphate <=> Heme O + Diphosphate (R07411, EC 2.5.1.141). Catalysed by heme o synthase: COX10 (511440).
* Heme O <=> Heme A. Heme O + H2O + 2 Acceptor <=> Heme A + 2 Reduced acceptor (R07412, EC 1.17.99.9). Catalysed by heme a synthase: COX15 (517811).
* L-Proline <=> Hydroxyproline. L-Proline + 2-Oxoglutarate + Oxygen <=> Hydroxyproline + Succinate + CO2 (R01252, EC 1.14.11.2). Catalysed by prolyl 4-hydroxylase: P4HA3 (414348), P4HA2 (507327), P4HA1 (518288).
* Hydroxyproline <=> L-1-Pyrroline-3-hydroxy-5-carboxylate. Hydroxyproline + NAD+ <=> L-1-Pyrroline-3-hydroxy-5-carboxylate + NADH + H+ (R03291, EC 1.5.1.2). Catalysed by pyrroline-5-carboxylate reductase: PYCR2, PYCR3, PYCR1.
* Hydroxyproline <=> L-1-Pyrroline-3-hydroxy-5-carboxylate. Hydroxyproline + NADP+ <=> L-1-Pyrroline-3-hydroxy-5-carboxylate + NADPH + H+ (R03293, EC 1.5.1.2). Catalysed by pyrroline-5-carboxylate reductase: PYCR2, PYCR3, PYCR1.
* Hydroxyproline <=> L-1-Pyrroline-3-hydroxy-5-carboxylate. Hydroxyproline + Quinone <=> L-1-Pyrroline-3-hydroxy-5-carboxylate + Hydroquinone (R03295, EC 1.5.5.3). Catalysed by hydroxyproline dehydrogenase: PRODH2 (508542).
* alpha-D-Ribose 1-phosphate <=> D-Ribose 5-phosphate (R01057, EC 5.4.2.2, 5.4.2.7). Catalysed by phosphoglucomutase: PGM1; phosphoglucomutase / phosphopentomutase: PGM2.
